One subsystem of AGORA2 Enterococcus faecalis ATCC 19433, a genome-scale metabolic model of Enterococcus faecalis ATCC 19433, version 2.01: 16 reactions and 8 genes.

1. Alkaline Phosphatase (Fostamatinib)
   O2 + R788 (Fostamatinib) -> CO2 + H+ + phosphate + R406  (cytosol)
   Genes: 1169286.3.2536.peg

2. Balsalazide Microbiota azo-reduction (NADP)
   Balsalazide + 2 H+ + 2 NADPH <-> 5-Aminosalicylic Acid (Mesalamine) + 4-Aminobenzoyl-Beta-Alanine + 2 NADP+  (cytosol)
   Genes: AY422207.1

3. Balsalazide Microbiota azo-reduction (NAD)
   Balsalazide + 2 H+ + 2 NADH <-> 5-Aminosalicylic Acid (Mesalamine) + 4-Aminobenzoyl-Beta-Alanine + 2 NAD+  (cytosol)
   Genes: AY422207.1

4. Olsalazine Microbiota azo-reduction (NADP)
   2 H+ + 2 NADPH + Olsalazine <-> 2 5-Aminosalicylic Acid (Mesalamine) + 2 NADP+  (cytosol)
   Genes: AY422207.1

5. Olsalazine Microbiota azo-reduction (NAD)
   2 H+ + 2 NADH + Olsalazine <-> 2 5-Aminosalicylic Acid (Mesalamine) + 2 NAD+  (cytosol)
   Genes: AY422207.1

6. Sulfasalazine Microbiota azo-reduction (NADP)
   3 H+ + 2 NADPH + Sulfasalazine <-> 5-Aminosalicylic Acid (Mesalamine) + 2 NADP+ + Sulfapyridine  (cytosol)
   Genes: AY422207.1

7. Sulfasalazine Microbiota azo-reduction (NAD)
   3 H+ + 2 NADH + Sulfasalazine <-> 5-Aminosalicylic Acid (Mesalamine) + 2 NAD+ + Sulfapyridine  (cytosol)
   Genes: AY422207.1

8. Chloramphenicol Microbiota nitroreduction
   Chloramphenicol + H+ + NADPH <-> H2O + NADP+ + Nitrosochloramphenicol  (cytosol)
   Genes: 1169286.3.337.peg

9. Clonazepam Microbiota nitroreduction
   Clonazepam + 3 H+ + 3 NADPH <-> 7-Aminoclonazepam + 2 H2O + 3 NADP+  (cytosol)
   Genes: 1169286.3.337.peg

10. Cytidine Deaminase (Gemcitabine)
   Gemcitabine + H2O + H+ -> 2,2-Difluorodeoxyuridine + Ammonium  (cytosol)
   Genes: 1169286.3.169.peg

11. Cytosine Deaminase (5-Fluorocytosine)
   5-Fluorocytosine + H2O + H+ -> 5-Fluorouracil + Ammonium  (cytosol)
   Genes: 1169286.3.313.peg or 1169286.3.325.peg or 1169286.3.929.peg or 1169286.3.930.peg

12. Neoprontosil Microbiota azo-reduction (NADP)
   5 H+ + 5 NADPH + Neoprontosil + 2 Ammonium <-> 4 H2O + 5 NADP+ + 3 Sulfanilamide  (cytosol)
   Genes: AY422207.1

13. Neoprontosil Microbiota azo-reduction (NAD)
   5 H+ + 5 NADH + Neoprontosil + 2 Ammonium <-> 4 H2O + 5 NAD+ + 3 Sulfanilamide  (cytosol)
   Genes: AY422207.1

14. Prontosil Microbiota azo-reduction (NADP)
   2 H+ + 2 NADPH + Prontosil <-> 2 NADP+ + Sulfanilamide + 1,2,4-Triaminobenzene  (cytosol)
   Genes: AY422207.1

15. Prontosil Microbiota azo-reduction (NAD)
   2 H+ + 2 NADH + Prontosil <-> 2 NAD+ + Sulfanilamide + 1,2,4-Triaminobenzene  (cytosol)
   Genes: AY422207.1

16. Nitrazepam Microbiota nitroreduction
   3 H+ + 3 NADPH + Nitrazepam, Benzalin, Neozepam <-> 7-Amino Nitrozepam + 2 H2O + 3 NADP+  (cytosol)
   Genes: 1169286.3.337.peg

Subsystem: Drug metabolism